# De Novo Triacylglycerol Biosynthesis TG(22:1(13Z)/14:1(9Z)/18:4(6Z,9Z,12Z,15Z)) (PW173998)

Organism: Rattus norvegicus
Category: Metabolic
Propagated by homology from PW024381

## Description
A triglyceride (TG, triacylglycerol, TAG, or triacylglyceride) is an ester derived from glycerol and three fatty acids. Triglycerides are the main constituents of body fat in humans and other animals, as well as vegetable fat. They are also present in the blood to enable the bidirectional transference of adipose fat and blood glucose from the liver, and are a major component of human skin oils. (Wikipedia) De novo biosynthesis of triglycerides is also known as the phosphatidic acid pathway, and it is mainly associated with the liver and adipose tissue. All membrane-localized enzymes are coloured dark green in the image. First, dihydroxyacetone phosphate (or glycerone phosphate) from glycolysis is used by the cytosolic enzyme glycerol-3-phosphate dehydrogenase [NAD(+)] to synthesize sn-glycerol 3-phosphate. Second, the mitochondrial outer membrane enzyme glycerol-3-phosphate acyltransferase esterifies an acyl-group to the sn-1 position of sn-glycerol 3-phosphate to form 1-acyl-sn-glycerol 3-phosphate (lysophosphatidic acid or LPA). The next three steps are localized to the endoplasmic reticulum membrane. The enzyme 1-acyl-sn-glycerol-3-phosphate acyltransferase converts LPA into phosphatidic acid (1,2-diacyl-sn-glycerol 3-phosphate) by esterifying an acyl-group to the sn-2 position of the glycerol backbone. Next, magnesium-dependent phosphatidate phosphatase catalyzes the conversion of phosphatidic acid into diacylglycerol. Last, the enzyme diacylglycerol O-acyltransferase synthesizes triacylglycerol from diacylglycerol and a fatty acyl-CoA.

## Reactions among these elements
1. Dihydroxyacetone phosphate + NADH => Glycerol 3-phosphate + NAD; catalysed by Glycerol-3-phosphate dehydrogenase [NAD(+)], cytoplasmic
2. Erucoyl-CoA + Glycerol 3-phosphate => Coenzyme A + LysoPA(22:1(13Z)/0:0); catalysed by Glycerol-3-phosphate acyltransferase (Gpat2)
3. LysoPA(22:1(13Z)/0:0) + Myristoleoyl-CoA => Coenzyme A + PA(22:1(13Z)/14:1(9Z)); catalysed by 1-Acyl-sn-glycerol-3-phosphate acyltransferase
4. PA(22:1(13Z)/14:1(9Z)) + Water => DG(22:1(13Z)/14:1(9Z)/0:0) + Phosphate; catalysed by Phosphatidate phosphatase
5. DG(22:1(13Z)/14:1(9Z)/0:0) + Stearidonoyl-CoA => TG(22:1(13Z)/14:1(9Z)/18:4(6Z,9Z,12Z,15Z)) + Coenzyme A; catalysed by Diacylglycerol O-acyltransferase

## Proteins
Glycerol-3-phosphate dehydrogenase [NAD(+)], cytoplasmic (Gpd1, Q5I0F4)

## Metabolites
Coenzyme A; DG(22:1(13Z)/14:1(9Z)/0:0); Dihydroxyacetone phosphate; Erucoyl-CoA; Glycerol 3-phosphate; Hydrogen Ion; LysoPA(22:1(13Z)/0:0); Myristoleoyl-CoA; NAD; NADH; PA(22:1(13Z)/14:1(9Z)); Phosphate; Stearidonoyl-CoA; TG(22:1(13Z)/14:1(9Z)/18:4(6Z,9Z,12Z,15Z)); Water